EMBL GEMs Tropheryma whipplei str Twist: Fatty Acid Metabolism
Organism: Tropheryma whipplei str Twist
4 reactions and 1 gene.
The model file names no subsystems; reactions are grouped by the subsystem or pathway that their identifiers have in BiGG, VMH, KEGG or MetaCyc, so a group may be only a fragment of its pathway.

1. Fatty acid oxidation (n-C16:0) (FAO2)
   ATP + 8 CoA + 7 FAD + 7 H2O + Hexadecanoate (n-C16:0) + 7 NAD+ => 8 Acetyl-CoA + AMP + 7 FADH2 + 7 H+ + 7 NADH + Diphosphate  (cytosol)

2. Fatty acid synthase  n C140 (FAS140), EC 2.3.1.85
   Dodecanoate (n-C12:0) + 3 H+ + Malonyl-CoA + 2 NADPH => CO2 + CoA + H2O + 2 NADP+ + Tetradecanoate (n-C14:0)  (cytosol)
   Genes: WP_011096464.1

3. Fatty acid synthase  n C180 (FAS180), EC 2.3.1.85
   3 H+ + Hexadecanoate (n-C16:0) + Malonyl-CoA + 2 NADPH => CO2 + CoA + H2O + 2 NADP+ + Octadecanoate (n-C18:0)  (cytosol)

4. FAS200
   3 H+ + Malonyl-CoA + 2 NADPH + Octadecanoate (n-C18:0) => CO2 + CoA + H2O + 2 NADP+ + Arachidic acid  (cytosol)